Path2Models BMID000000141810: D-Arginine and D-ornithine metabolism
Organism: Vesicomyosocius okutanii subsp. Calyptogena okutanii (strain HA)
3 reactions and 1 gene.
The model assigns no subsystems; reactions are grouped by the KEGG pathway of their KEGG reaction, so a group may be only a fragment of its pathway. Arrows are two-way because the pipeline did not curate directions.

reaction | equation | compartment | EC | gene rule | PMID
D-Arginine:2-oxoglutarate aminotransferase | D-argininium(1+) + a 2-oxocarboxylate ⇌ 5-guanidino-2-oxopentanoate + a D-amino acid | intracellular | 2.6.1.21 | COSY_0432 | -
D-Ornithine:2-oxoglutarate aminotransferase | D-ornithinium(1+) + a 2-oxocarboxylate ⇌ 5-amino-2-oxopentanoic acid zwitterion + a D-amino acid | intracellular | 2.6.1.21 | COSY_0432 | -
D-Ornithine:oxygen oxidoreductase (deaminating) | NH4(+) + 5-amino-2-oxopentanoic acid zwitterion + hydrogen peroxide ⇌ D-ornithinium(1+) + H2O + dioxygen | intracellular | 1.4.3.3 | COSY_0432 | -